bin28.fa_assembly.RAST.mdl (vicru93/Community-scale-metabolic-modelling-in-AD): Exchange and demand reactions
Organism: an organism or community that the file does not name
73 reactions.

Boundary reactions, extracellular space, both ways: Acetate; Mg; Na+; XAN; Riboflavin; Methanol; CoA; Chorismate; Sulfite; Phosphate; Ethanol; Phosphonate; Enterobactin; Glycerol-3-phosphate; NO; chromate; Calomide; O2; H2O; fe3; 4-Hydroxybenzoate; Amylotriose; Cbl; H2S; L-Arginine; NADP; Thiamin; L-Glutamate; Ca2+; Ni2+; Folate; L-Arabinose; Maltose; D-Ribose; Ornithine; Pyruvate; D-Glucose; H+; K+; Glycine; CO2; Fe-enterochlin; H2S2O3; Hg2+; Sulfate; AMP; L-Tyrosine; Cd2+; n-Butanol; Vitamin B12; L-Tryptophan; Cu2+; BIOT; Tetrathionate; D-Lactate; Zn2+; Co2+; GMP; NH3; Acetaldehyde; Nitrous oxide; Pb; Thyminose; Gly-Cys; Fe2+; Mn2+; Cl-; Maltohexaose; Formate; Vitamin B12r; S-Adenosyl-L-methionine; Citrate.
Boundary reactions, cytosol, leaves the system: Biomass.